A KEGG organism pathway
Organism: Beijerinckiaceae bacterium MG08 (Prokaryotes > Bacteria > Alphaproteobacteria > unclassified Beijerinckiaceae)
Derived from the reference map by orthology, which does not show that the pathway is active here.
Only part of this genome's gene assignments is listed here.

[Reactions]
L-Glutamate <=> Ammonia + 2-Oxoglutarate. L-Glutamate + NADP+ + H2O <=> 2-Oxoglutarate + Ammonia + NADPH + H+ (R00248, EC 1.4.1.13). Catalysed by glutamate synthase (NADPH) large chain: CU048_09330; glutamate synthase (NADPH) small chain: gltD (CU048_09335).
L-Glutamine + 2-Oxoglutarate => L-Glutamate. 2 L-Glutamate + NADP+ <=> L-Glutamine + 2-Oxoglutarate + NADPH + H+ (R00114, EC 1.4.1.13). Catalysed by glutamate synthase (NADPH) large chain: CU048_09330; glutamate synthase (NADPH) small chain: gltD.
L-Glutamate => L-Glutamine. ATP + L-Glutamate + Ammonia <=> ADP + Orthophosphate + L-Glutamine (R00253, EC 6.3.1.2). Catalysed by glutamine synthetase: glnA (CU048_15720).
L-Glutamine => Ammonia + L-Glutamate. L-Glutamine + H2O <=> L-Glutamate + Ammonia (R00256, EC 6.3.5.5). Catalysed by carbamoyl-phosphate synthase large subunit: CU048_00410.
L-Glutamine => Carbamoyl phosphate. 2 ATP + L-Glutamine + HCO3- + H2O <=> 2 ADP + Orthophosphate + L-Glutamate + Carbamoyl phosphate (R00575, EC 6.3.5.5). Catalysed by carbamoyl-phosphate synthase large subunit: CU048_00410.
Pyruvate => L-Alanine. L-Alanine + NAD+ + H2O <=> Pyruvate + Ammonia + NADH + H+ (R00396, EC 1.4.1.1). Catalysed by alanine dehydrogenase: ald (CU048_10335).
L-Aspartate <=> Oxaloacetate. L-Aspartate + 2-Oxoglutarate <=> Oxaloacetate + L-Glutamate (R00355, EC 2.6.1.1). Catalysed by aspartate aminotransferase: CU048_10855.
L-Aspartate => N-Carbamoyl-L-aspartate. Carbamoyl phosphate + L-Aspartate <=> Orthophosphate + N-Carbamoyl-L-aspartate (R01397, EC 2.1.3.2). Catalysed by aspartate carbamoyltransferase catalytic subunit: pyrB (CU048_06975).
N-(L-Arginino)succinate => Fumarate. N-(L-Arginino)succinate <=> Fumarate + L-Arginine (R01086, EC 4.3.2.1). Catalysed by argininosuccinate lyase: argH (CU048_01850).

This pathway is Alanine, aspartate and glutamate metabolism - Beijerinckiaceae bacterium MG08.
KEGG pathway bbai00250
Class: Metabolism > Amino acid metabolism
